Transport in Streptomyces bingchenggensis BCW-1
Subsystem of KBase model GCF_000092385.1, a genome-scale metabolic model of Streptomyces bingchenggensis BCW-1. It holds 66 reactions and 130 genes.
The model file names no subsystems; reactions are grouped by the subsystem or pathway that their identifiers have in BiGG, VMH, KEGG or MetaCyc, so a group may be only a fragment of its pathway.

1. Transport of dicarboxylates, extracellular, EC 2.A.56.-.-
   H+ [extracellular space] + Fumarate [extracellular space] <=> H+ [cytosol] + Fumarate [cytosol]
   Genes: SBI_RS48535

2. Transport of succinate, extracellular, EC 2.A.56.-.-
   Succinate [extracellular space] + H+ [extracellular space] <=> Succinate [cytosol] + H+ [cytosol]
   Genes: SBI_RS48535

3. L-methionine R-oxide transport via ABC system
   H2O [cytosol] + ATP [cytosol] + L-methionine R-oxide [extracellular space] => ADP [cytosol] + Phosphate [cytosol] + H+ [cytosol] + L-methionine R-oxide [cytosol]
   Genes: SBI_RS11915 and SBI_RS11910 and SBI_RS11920

4. Lead (Pb+2) ABC transporter
   H2O [cytosol] + ATP [cytosol] + Pb [cytosol] => ADP [cytosol] + Phosphate [cytosol] + H+ [cytosol] + Pb [extracellular space]
   Genes: SBI_RS08690 and SBI_RS17845 and SBI_RS34445 and SBI_RS00715 and SBI_RS01305

5. oligopeptide-transporting ATPase, EC 3.6.3.23, 3.A.1.5.-
   H2O [cytosol] + ATP [cytosol] + L-alanylglycine [extracellular space] => ADP [cytosol] + Phosphate [cytosol] + H+ [cytosol] + L-alanylglycine [cytosol]
   Genes: (SBI_RS43900 and SBI_RS20120 and SBI_RS06840 and SBI_RS02860 and SBI_RS47690 and SBI_RS15380 and SBI_RS20210 and SBI_RS20155 and SBI_RS03305 and SBI_RS14175 and SBI_RS17670) or (SBI_RS20100 and SBI_RS46845 and SBI_RS20165) or (SBI_RS15385 and SBI_RS43260 and SBI_RS06845 and SBI_RS03300 and SBI_RS20115 and SBI_RS43895 and SBI_RS20215 and SBI_RS20160 and SBI_RS47695 and SBI_RS02865) or (SBI_RS43880 and SBI_RS02245 and SBI_RS43240 and SBI_RS20230 and SBI_RS47705 and SBI_RS14195) or (SBI_RS10525 and SBI_RS46595 and SBI_RS20175 and SBI_RS17685 and SBI_RS04910 and SBI_RS18625 and SBI_RS46835 and SBI_RS48090 and SBI_RS20105 and SBI_RS15400 and SBI_RS21455 and SBI_RS06865)

6. Dipeptide transport via ABC system (ala-thr), EC 3.A.1.5.-
   H2O [cytosol] + ATP [cytosol] + ala-L-Thr-L [extracellular space] => ADP [cytosol] + Phosphate [cytosol] + H+ [cytosol] + ala-L-Thr-L [cytosol]
   Genes: (SBI_RS43900 and SBI_RS20120 and SBI_RS06840 and SBI_RS02860 and SBI_RS47690 and SBI_RS15380 and SBI_RS20210 and SBI_RS20155 and SBI_RS03305 and SBI_RS14175 and SBI_RS17670) or (SBI_RS20165 and SBI_RS46845 and SBI_RS20100) or (SBI_RS15385 and SBI_RS43260 and SBI_RS03300 and SBI_RS06845 and SBI_RS20115 and SBI_RS43895 and SBI_RS20215 and SBI_RS20160 and SBI_RS47695 and SBI_RS02865) or (SBI_RS47705 and SBI_RS43880 and SBI_RS43240 and SBI_RS20230 and SBI_RS02245 and SBI_RS14195) or (SBI_RS10525 and SBI_RS46595 and SBI_RS20175 and SBI_RS17685 and SBI_RS04910 and SBI_RS18625 and SBI_RS46835 and SBI_RS48090 and SBI_RS20105 and SBI_RS15400 and SBI_RS21455 and SBI_RS06865)

7. phosphate ABC transporter permease protein
   PPi [cytosol] + H+ [cytosol] => PPi [extracellular space] + H+ [extracellular space]
   Genes: SBI_RS40060 and SBI_RS24995

8. Dipeptide transport via ABC system (ala-glu), EC 3.A.1.5.-
   H2O [cytosol] + ATP [cytosol] + ala-L-glu-L [extracellular space] => ADP [cytosol] + Phosphate [cytosol] + H+ [cytosol] + ala-L-glu-L [cytosol]
   Genes: (SBI_RS43900 and SBI_RS20120 and SBI_RS06840 and SBI_RS02860 and SBI_RS47690 and SBI_RS20210 and SBI_RS15380 and SBI_RS20155 and SBI_RS03305 and SBI_RS14175 and SBI_RS17670) or (SBI_RS20100 and SBI_RS46845 and SBI_RS20165) or (SBI_RS15385 and SBI_RS43260 and SBI_RS06845 and SBI_RS20115 and SBI_RS03300 and SBI_RS43895 and SBI_RS20215 and SBI_RS20160 and SBI_RS47695 and SBI_RS02865) or (SBI_RS43880 and SBI_RS02245 and SBI_RS43240 and SBI_RS20230 and SBI_RS47705 and SBI_RS14195) or (SBI_RS10525 and SBI_RS46595 and SBI_RS20175 and SBI_RS17685 and SBI_RS04910 and SBI_RS18625 and SBI_RS46835 and SBI_RS48090 and SBI_RS20105 and SBI_RS15400 and SBI_RS21455 and SBI_RS06865)

9. salicin transport via PEP:Pyr PTS
   Phosphoenolpyruvate [cytosol] + Salicin [extracellular space] <=> Pyruvate [cytosol] + Salicin-6P [cytosol]
   Genes: SBI_RS09590

10. ATP phosphohydrolase (disaccharide-importing), EC 3.6.3.18
   H2O [cytosol] + ATP [cytosol] + LACT [extracellular space] => ADP [cytosol] + Phosphate [cytosol] + H+ [cytosol] + LACT [cytosol]
   Genes: SBI_RS34250 and SBI_RS11710 and SBI_RS11705 and SBI_RS34255 and SBI_RS42240 and SBI_RS11715 and SBI_RS42245

11. oligopeptide-transporting ATPase, EC 3.6.3.23, 3.A.1.5.-
   H2O [cytosol] + ATP [cytosol] + Cys-Gly [extracellular space] => ADP [cytosol] + Phosphate [cytosol] + H+ [cytosol] + Cys-Gly [cytosol]
   Genes: (SBI_RS43900 and SBI_RS20120 and SBI_RS06840 and SBI_RS02860 and SBI_RS47690 and SBI_RS15380 and SBI_RS20210 and SBI_RS20155 and SBI_RS03305 and SBI_RS14175 and SBI_RS17670) or (SBI_RS20165 and SBI_RS46845 and SBI_RS20100) or (SBI_RS15385 and SBI_RS43260 and SBI_RS03300 and SBI_RS06845 and SBI_RS20115 and SBI_RS43895 and SBI_RS20215 and SBI_RS20160 and SBI_RS47695 and SBI_RS02865) or (SBI_RS43880 and SBI_RS02245 and SBI_RS43240 and SBI_RS20230 and SBI_RS47705 and SBI_RS14195) or (SBI_RS10525 and SBI_RS46595 and SBI_RS20175 and SBI_RS17685 and SBI_RS04910 and SBI_RS18625 and SBI_RS46835 and SBI_RS48090 and SBI_RS20105 and SBI_RS15400 and SBI_RS21455 and SBI_RS06865)

12. Ammonia transport via diffusion
   NH3 [extracellular space] <=> NH3 [cytosol]
   Genes: SBI_RS16995 and SBI_RS31635

13. hexanesulfonate transport via ABC system
   H2O [cytosol] + ATP [cytosol] + hexanesulfonate [extracellular space] => ADP [cytosol] + Phosphate [cytosol] + H+ [cytosol] + hexanesulfonate [cytosol]
   Genes: SBI_RS10875 and SBI_RS08960 and SBI_RS46500 and SBI_RS10885 and SBI_RS46495 and SBI_RS10880 and SBI_RS46505

14. oligopeptide-transporting ATPase, EC 3.6.3.23, 3.A.1.5.-
   H2O [cytosol] + ATP [cytosol] + Gly-Met [extracellular space] => ADP [cytosol] + Phosphate [cytosol] + H+ [cytosol] + Gly-Met [cytosol]
   Genes: (SBI_RS43900 and SBI_RS20120 and SBI_RS06840 and SBI_RS02860 and SBI_RS47690 and SBI_RS15380 and SBI_RS20210 and SBI_RS20155 and SBI_RS03305 and SBI_RS14175 and SBI_RS17670) or (SBI_RS20100 and SBI_RS46845 and SBI_RS20165) or (SBI_RS15385 and SBI_RS43260 and SBI_RS03300 and SBI_RS20115 and SBI_RS06845 and SBI_RS43895 and SBI_RS20215 and SBI_RS20160 and SBI_RS47695 and SBI_RS02865) or (SBI_RS43880 and SBI_RS02245 and SBI_RS43240 and SBI_RS20230 and SBI_RS47705 and SBI_RS14195) or (SBI_RS10525 and SBI_RS46595 and SBI_RS20175 and SBI_RS17685 and SBI_RS04910 and SBI_RS18625 and SBI_RS46835 and SBI_RS48090 and SBI_RS20105 and SBI_RS15400 and SBI_RS21455 and SBI_RS06865)

15. Proline-specific permease
   H+ [extracellular space] + GABA [extracellular space] <=> H+ [cytosol] + GABA [cytosol]
   Genes: SBI_RS34880

16. cytochrome oxidase bo3 (ubiquinol-8: 2.5 protons)
   0.5 O2 [cytosol] + 2.5 H+ [cytosol] + Ubiquinol-8 [cytosol] => H2O [cytosol] + 2.5 H+ [extracellular space] + Ubiquinone-8 [cytosol]
   Genes: (SBI_RS10460 and SBI_RS10465 and SBI_RS26080 and SBI_RS26075) or (SBI_RS23080 and SBI_RS34625) or (SBI_RS38440 and SBI_RS33880 and SBI_RS01560 and SBI_RS42700 and SBI_RS38445) or (SBI_RS26070 and SBI_RS34160)

17. oligopeptide-transporting ATPase, EC 3.6.3.23, 3.A.1.5.-
   H2O [cytosol] + ATP [cytosol] + ala-L-asp-L [extracellular space] => ADP [cytosol] + Phosphate [cytosol] + H+ [cytosol] + ala-L-asp-L [cytosol]
   Genes: (SBI_RS43900 and SBI_RS20120 and SBI_RS02860 and SBI_RS06840 and SBI_RS47690 and SBI_RS15380 and SBI_RS20210 and SBI_RS20155 and SBI_RS03305 and SBI_RS14175 and SBI_RS17670) or (SBI_RS20165 and SBI_RS46845 and SBI_RS20100) or (SBI_RS15385 and SBI_RS43260 and SBI_RS03300 and SBI_RS06845 and SBI_RS20115 and SBI_RS43895 and SBI_RS20215 and SBI_RS20160 and SBI_RS47695 and SBI_RS02865) or (SBI_RS43880 and SBI_RS02245 and SBI_RS43240 and SBI_RS20230 and SBI_RS47705 and SBI_RS14195) or (SBI_RS10525 and SBI_RS46595 and SBI_RS20175 and SBI_RS17685 and SBI_RS04910 and SBI_RS18625 and SBI_RS46835 and SBI_RS48090 and SBI_RS20105 and SBI_RS15400 and SBI_RS21455 and SBI_RS06865)

18. Gly-Phe ABC transporters, EC 3.A.1.5.-
   H2O [cytosol] + ATP [cytosol] + Gly-Phe [extracellular space] => ADP [cytosol] + Phosphate [cytosol] + H+ [cytosol] + Gly-Phe [cytosol]
   Genes: (SBI_RS43900 and SBI_RS20120 and SBI_RS06840 and SBI_RS02860 and SBI_RS47690 and SBI_RS15380 and SBI_RS20210 and SBI_RS20155 and SBI_RS03305 and SBI_RS14175 and SBI_RS17670) or (SBI_RS20165 and SBI_RS46845 and SBI_RS20100) or (SBI_RS15385 and SBI_RS43260 and SBI_RS03300 and SBI_RS20115 and SBI_RS06845 and SBI_RS43895 and SBI_RS20215 and SBI_RS20160 and SBI_RS47695 and SBI_RS02865) or (SBI_RS14195 and SBI_RS43880 and SBI_RS43240 and SBI_RS20230 and SBI_RS02245 and SBI_RS47705) or (SBI_RS10525 and SBI_RS46595 and SBI_RS20175 and SBI_RS17685 and SBI_RS04910 and SBI_RS18625 and SBI_RS46835 and SBI_RS48090 and SBI_RS20105 and SBI_RS15400 and SBI_RS21455 and SBI_RS06865)

19. Butyro-betaine ABC transport
   H2O [cytosol] + ATP [cytosol] + Butyro-betaine [extracellular space] => ADP [cytosol] + Phosphate [cytosol] + H+ [cytosol] + Butyro-betaine [cytosol]
   Genes: SBI_RS23255 and SBI_RS23250

20. Gly-Cys ABC transporters, EC 3.A.1.5.-
   H2O [cytosol] + ATP [cytosol] + Gly-Cys [extracellular space] => ADP [cytosol] + Phosphate [cytosol] + H+ [cytosol] + Gly-Cys [cytosol]
   Genes: (SBI_RS43900 and SBI_RS20120 and SBI_RS06840 and SBI_RS02860 and SBI_RS47690 and SBI_RS20210 and SBI_RS15380 and SBI_RS20155 and SBI_RS03305 and SBI_RS14175 and SBI_RS17670) or (SBI_RS20100 and SBI_RS46845 and SBI_RS20165) or (SBI_RS15385 and SBI_RS43260 and SBI_RS03300 and SBI_RS06845 and SBI_RS20115 and SBI_RS43895 and SBI_RS20215 and SBI_RS20160 and SBI_RS47695 and SBI_RS02865) or (SBI_RS43880 and SBI_RS02245 and SBI_RS43240 and SBI_RS20230 and SBI_RS47705 and SBI_RS14195) or (SBI_RS10525 and SBI_RS46595 and SBI_RS20175 and SBI_RS17685 and SBI_RS04910 and SBI_RS18625 and SBI_RS46835 and SBI_RS48090 and SBI_RS20105 and SBI_RS15400 and SBI_RS21455 and SBI_RS06865)

21. oligopeptide-transporting ATPase, EC 3.6.3.23, 3.A.1.5.-
   H2O [cytosol] + ATP [cytosol] + Gly-Gln [extracellular space] => ADP [cytosol] + Phosphate [cytosol] + H+ [cytosol] + Gly-Gln [cytosol]
   Genes: (SBI_RS43900 and SBI_RS20120 and SBI_RS06840 and SBI_RS02860 and SBI_RS47690 and SBI_RS15380 and SBI_RS20210 and SBI_RS20155 and SBI_RS03305 and SBI_RS14175 and SBI_RS17670) or (SBI_RS20100 and SBI_RS46845 and SBI_RS20165) or (SBI_RS15385 and SBI_RS43260 and SBI_RS03300 and SBI_RS06845 and SBI_RS20115 and SBI_RS43895 and SBI_RS20215 and SBI_RS20160 and SBI_RS47695 and SBI_RS02865) or (SBI_RS14195 and SBI_RS43880 and SBI_RS43240 and SBI_RS20230 and SBI_RS02245 and SBI_RS47705) or (SBI_RS10525 and SBI_RS46595 and SBI_RS20175 and SBI_RS17685 and SBI_RS04910 and SBI_RS18625 and SBI_RS46835 and SBI_RS48090 and SBI_RS20105 and SBI_RS15400 and SBI_RS21455 and SBI_RS06865)

22. allantoin transport in via proton symport
   H+ [extracellular space] + Allantoin [extracellular space] <=> H+ [cytosol] + Allantoin [cytosol]
   Genes: SBI_RS46750 and SBI_RS14025

23. iron (III) dicitrate transport via ABC system
   H2O [cytosol] + ATP [cytosol] + 2 Citrate [extracellular space] + fe3 [extracellular space] => ADP [cytosol] + Phosphate [cytosol] + H+ [cytosol] + 2 Citrate [cytosol] + fe3 [cytosol]
   Genes: SBI_RS15155

24. cytosine transport in via proton symport
   H+ [extracellular space] + Cytosine [extracellular space] <=> H+ [cytosol] + Cytosine [cytosol]
   Genes: SBI_RS01085 or (SBI_RS46750 and SBI_RS14025)

25. Thiamine transporter
   H+ [extracellular space] + Thiamin [extracellular space] <=> H+ [cytosol] + Thiamin [cytosol]
   Genes: SBI_RS46750 and SBI_RS14025

26. monosaccharide-transporting ATPase, EC 3.6.3.17
   H2O [cytosol] + ATP [cytosol] + Thyminose [extracellular space] => ADP [cytosol] + Phosphate [cytosol] + H+ [cytosol] + Thyminose [cytosol]
   Genes: SBI_RS34410 and SBI_RS43175 and SBI_RS41615 and SBI_RS43180 and SBI_RS10540 and SBI_RS08580

27. Arsenate transporter
   Arsenate [cytosol] => Arsenate [extracellular space]
   Genes: SBI_RS20520

28. Inorganic phosphate transporter, EC 2.A.20.-.-
   Phosphate [cytosol] + H+ [cytosol] => Phosphate [extracellular space] + H+ [extracellular space]
   Genes: SBI_RS40060 and SBI_RS24995

29. ZN2t4
   Zn2+ [cytosol] + H+ [extracellular space] + K+ [extracellular space] <=> Zn2+ [extracellular space] + H+ [cytosol] + K+ [cytosol]
   Genes: SBI_RS12750 and SBI_RS47900 and SBI_RS08440

30. Gly-Try ABC transporters, EC 3.A.1.5.-
   H2O [cytosol] + ATP [cytosol] + Gly-Tyr [extracellular space] => ADP [cytosol] + Phosphate [cytosol] + H+ [cytosol] + Gly-Tyr [cytosol]
   Genes: (SBI_RS43900 and SBI_RS20120 and SBI_RS02860 and SBI_RS06840 and SBI_RS47690 and SBI_RS20210 and SBI_RS15380 and SBI_RS20155 and SBI_RS03305 and SBI_RS14175 and SBI_RS17670) or (SBI_RS20100 and SBI_RS46845 and SBI_RS20165) or (SBI_RS15385 and SBI_RS43260 and SBI_RS03300 and SBI_RS06845 and SBI_RS20115 and SBI_RS43895 and SBI_RS20215 and SBI_RS20160 and SBI_RS47695 and SBI_RS02865) or (SBI_RS43880 and SBI_RS02245 and SBI_RS43240 and SBI_RS20230 and SBI_RS47705 and SBI_RS14195) or (SBI_RS10525 and SBI_RS46595 and SBI_RS20175 and SBI_RS17685 and SBI_RS04910 and SBI_RS18625 and SBI_RS46835 and SBI_RS48090 and SBI_RS20105 and SBI_RS15400 and SBI_RS21455 and SBI_RS06865)

31. Proton sodium antiport
   H+ [cytosol] + Na+ [extracellular space] <=> H+ [extracellular space] + Na+ [cytosol]
   Genes: (SBI_RS03345 and SBI_RS28605) or (SBI_RS19335 and SBI_RS47150) or (SBI_RS47150 and SBI_RS19335)

32. cobalt transport in/out via permease (no H+)
   Co2+ [cytosol] <=> Co2+ [extracellular space]
   Genes: SBI_RS41565 and SBI_RS14420 and SBI_RS19935

33. arsenobetaine transport in via ABC system
   H2O [cytosol] + ATP [cytosol] + ARSENOBETAINE [extracellular space] => ADP [cytosol] + Phosphate [cytosol] + H+ [cytosol] + ARSENOBETAINE [cytosol]
   Genes: SBI_RS23255 and SBI_RS23250

34. L-methionine S-oxide transport via ABC system
   H2O [cytosol] + ATP [cytosol] + L-Methionine S-oxide [extracellular space] => ADP [cytosol] + Phosphate [cytosol] + H+ [cytosol] + L-Methionine S-oxide [cytosol]
   Genes: SBI_RS11915 and SBI_RS11910 and SBI_RS11920

35. oligopeptide-transporting ATPase, EC 3.6.3.23, 3.A.1.5.-
   H2O [cytosol] + ATP [cytosol] + Ala-Leu [extracellular space] => ADP [cytosol] + Phosphate [cytosol] + H+ [cytosol] + Ala-Leu [cytosol]
   Genes: (SBI_RS43900 and SBI_RS20120 and SBI_RS02860 and SBI_RS06840 and SBI_RS47690 and SBI_RS20210 and SBI_RS15380 and SBI_RS20155 and SBI_RS03305 and SBI_RS14175 and SBI_RS17670) or (SBI_RS20165 and SBI_RS46845 and SBI_RS20100) or (SBI_RS15385 and SBI_RS43260 and SBI_RS03300 and SBI_RS06845 and SBI_RS20115 and SBI_RS43895 and SBI_RS20215 and SBI_RS20160 and SBI_RS47695 and SBI_RS02865) or (SBI_RS43880 and SBI_RS02245 and SBI_RS43240 and SBI_RS20230 and SBI_RS47705 and SBI_RS14195) or (SBI_RS10525 and SBI_RS46595 and SBI_RS20175 and SBI_RS17685 and SBI_RS04910 and SBI_RS18625 and SBI_RS46835 and SBI_RS48090 and SBI_RS20105 and SBI_RS15400 and SBI_RS21455 and SBI_RS06865)

36. cadminum transport out via antiport
   H+ [extracellular space] + K+ [extracellular space] + Cd2+ [cytosol] <=> H+ [cytosol] + K+ [cytosol] + Cd2+ [extracellular space]
   Genes: SBI_RS08440 and SBI_RS47900 and SBI_RS12750

37. cysteate transport via ABC system
   H2O [cytosol] + ATP [cytosol] + L-Cysteate [extracellular space] => ADP [cytosol] + Phosphate [cytosol] + H+ [cytosol] + L-Cysteate [cytosol]
   Genes: SBI_RS08960 and SBI_RS46500 and SBI_RS10885 and SBI_RS46495 and SBI_RS46505 and SBI_RS10880 and SBI_RS10875

38. oligopeptide-transporting ATPase, EC 3.6.3.23
   H2O [cytosol] + ATP [cytosol] + gly-asp-L [extracellular space] => ADP [cytosol] + Phosphate [cytosol] + H+ [cytosol] + gly-asp-L [cytosol]
   Genes: (SBI_RS43900 and SBI_RS20120 and SBI_RS02860 and SBI_RS06840 and SBI_RS47690 and SBI_RS15380 and SBI_RS20210 and SBI_RS20155 and SBI_RS03305 and SBI_RS14175 and SBI_RS17670) or (SBI_RS20165 and SBI_RS46845 and SBI_RS20100) or (SBI_RS15385 and SBI_RS43260 and SBI_RS03300 and SBI_RS06845 and SBI_RS20115 and SBI_RS43895 and SBI_RS20215 and SBI_RS20160 and SBI_RS47695 and SBI_RS02865) or (SBI_RS47705 and SBI_RS43880 and SBI_RS43240 and SBI_RS20230 and SBI_RS02245 and SBI_RS14195) or (SBI_RS10525 and SBI_RS46595 and SBI_RS20175 and SBI_RS17685 and SBI_RS04910 and SBI_RS18625 and SBI_RS46835 and SBI_RS48090 and SBI_RS20105 and SBI_RS15400 and SBI_RS21455 and SBI_RS06865)

39. Fe(III)dicitrate-ABC transport, EC 3.6.3.34, 7.2.2.r
   H2O [cytosol] + ATP [cytosol] + Fe(III)dicitrate [extracellular space] => ADP [cytosol] + Phosphate [cytosol] + H+ [cytosol] + Fe(III)dicitrate [cytosol]
   Genes: SBI_RS15155

40. nitrate transport in via proton symport
   H+ [extracellular space] + Nitrate [extracellular space] <=> H+ [cytosol] + Nitrate [cytosol]
   Genes: SBI_RS02140 and SBI_RS21205 and SBI_RS03565 and SBI_RS07575 and SBI_RS32225

41. MOPS transport via ABC system
   H2O [cytosol] + ATP [cytosol] + MOPS [extracellular space] => ADP [cytosol] + Phosphate [cytosol] + H+ [cytosol] + MOPS [cytosol]
   Genes: SBI_RS10875 and SBI_RS08960 and SBI_RS46500 and SBI_RS10885 and SBI_RS46495 and SBI_RS10880 and SBI_RS46505

42. Hypoxanthine ion-coupled transport
   H+ [extracellular space] + HYXN [extracellular space] <=> H+ [cytosol] + HYXN [cytosol]
   Genes: SBI_RS24025 and SBI_RS39925

43. Dipeptide transport via ABC system (gly-pro-L), EC 3.A.1.5.-
   H2O [cytosol] + ATP [cytosol] + gly-pro-L [extracellular space] => ADP [cytosol] + Phosphate [cytosol] + H+ [cytosol] + gly-pro-L [cytosol]
   Genes: (SBI_RS43900 and SBI_RS20120 and SBI_RS06840 and SBI_RS02860 and SBI_RS47690 and SBI_RS20210 and SBI_RS15380 and SBI_RS20155 and SBI_RS03305 and SBI_RS14175 and SBI_RS17670) or (SBI_RS20165 and SBI_RS46845 and SBI_RS20100) or (SBI_RS15385 and SBI_RS43260 and SBI_RS03300 and SBI_RS06845 and SBI_RS20115 and SBI_RS43895 and SBI_RS20215 and SBI_RS20160 and SBI_RS47695 and SBI_RS02865) or (SBI_RS14195 and SBI_RS43880 and SBI_RS43240 and SBI_RS20230 and SBI_RS02245 and SBI_RS47705) or (SBI_RS10525 and SBI_RS46595 and SBI_RS20175 and SBI_RS17685 and SBI_RS04910 and SBI_RS18625 and SBI_RS46835 and SBI_RS48090 and SBI_RS20105 and SBI_RS15400 and SBI_RS21455 and SBI_RS06865)

44. sulfate transport in via proton symport, EC 2.A.53.-.-
   Sulfate [extracellular space] + H+ [extracellular space] <=> Sulfate [cytosol] + H+ [cytosol]
   Genes: SBI_RS00535

45. cytochrome-c oxidase (H+/e- = 2), EC 1.9.3.1
   0.5 O2 [cytosol] + 6 H+ [cytosol] + 2 Cytochrome c2+ [cytosol] <=> H2O [cytosol] + 4 H+ [extracellular space] + 2 Cytochrome c3+ [cytosol]
   Genes: SBI_RS40600 and SBI_RS38430 and SBI_RS29880 and SBI_RS38405 and SBI_RS44645 and SBI_RS38410

46. D-ribose transport out via ABC system, EC 3.A.1.2.-
   H2O [cytosol] + ATP [cytosol] + D-Ribose [cytosol] => ADP [cytosol] + Phosphate [cytosol] + H+ [cytosol] + D-Ribose [extracellular space]
   Genes: SBI_RS34410 and SBI_RS43175 and SBI_RS41615 and SBI_RS43180 and SBI_RS10540 and SBI_RS08580

47. Gly-Leu ABC transporters, EC 3.A.1.5.-
   H2O [cytosol] + ATP [cytosol] + Gly-Leu [extracellular space] => ADP [cytosol] + Phosphate [cytosol] + H+ [cytosol] + Gly-Leu [cytosol]
   Genes: (SBI_RS43900 and SBI_RS20120 and SBI_RS06840 and SBI_RS02860 and SBI_RS47690 and SBI_RS15380 and SBI_RS20210 and SBI_RS20155 and SBI_RS03305 and SBI_RS14175 and SBI_RS17670) or (SBI_RS20100 and SBI_RS46845 and SBI_RS20165) or (SBI_RS15385 and SBI_RS43260 and SBI_RS06845 and SBI_RS20115 and SBI_RS03300 and SBI_RS43895 and SBI_RS20215 and SBI_RS20160 and SBI_RS47695 and SBI_RS02865) or (SBI_RS43880 and SBI_RS02245 and SBI_RS43240 and SBI_RS20230 and SBI_RS47705 and SBI_RS14195) or (SBI_RS10525 and SBI_RS46595 and SBI_RS20175 and SBI_RS17685 and SBI_RS04910 and SBI_RS18625 and SBI_RS46835 and SBI_RS48090 and SBI_RS20105 and SBI_RS15400 and SBI_RS21455 and SBI_RS06865)

48. Biotin ABC transporter
   H2O [cytosol] + ATP [cytosol] + BIOT [extracellular space] => ADP [cytosol] + Phosphate [cytosol] + H+ [cytosol] + BIOT [cytosol]
   Genes: SBI_RS34875

49. O2 transport via diffusion
   O2 [extracellular space] <=> O2 [cytosol]

50. Dipeptide transport via ABC system (gly-glu)
   H2O [cytosol] + ATP [cytosol] + gly-glu-L [extracellular space] => ADP [cytosol] + Phosphate [cytosol] + H+ [cytosol] + gly-glu-L [cytosol]
   Genes: (SBI_RS43900 and SBI_RS20120 and SBI_RS02860 and SBI_RS06840 and SBI_RS47690 and SBI_RS15380 and SBI_RS20210 and SBI_RS20155 and SBI_RS03305 and SBI_RS14175 and SBI_RS17670) or (SBI_RS20165 and SBI_RS46845 and SBI_RS20100) or (SBI_RS15385 and SBI_RS43260 and SBI_RS06845 and SBI_RS20115 and SBI_RS03300 and SBI_RS43895 and SBI_RS20215 and SBI_RS20160 and SBI_RS47695 and SBI_RS02865) or (SBI_RS43880 and SBI_RS02245 and SBI_RS43240 and SBI_RS20230 and SBI_RS47705 and SBI_RS14195) or (SBI_RS10525 and SBI_RS46595 and SBI_RS20175 and SBI_RS17685 and SBI_RS04910 and SBI_RS18625 and SBI_RS46835 and SBI_RS48090 and SBI_RS20105 and SBI_RS15400 and SBI_RS21455 and SBI_RS06865)

51. oligopeptide-transporting ATPase, EC 3.6.3.23, 3.A.1.5.-
   H2O [cytosol] + ATP [cytosol] + Ala-Gln [extracellular space] => ADP [cytosol] + Phosphate [cytosol] + H+ [cytosol] + Ala-Gln [cytosol]
   Genes: (SBI_RS43900 and SBI_RS20120 and SBI_RS02860 and SBI_RS06840 and SBI_RS47690 and SBI_RS20210 and SBI_RS15380 and SBI_RS20155 and SBI_RS03305 and SBI_RS14175 and SBI_RS17670) or (SBI_RS20165 and SBI_RS46845 and SBI_RS20100) or (SBI_RS15385 and SBI_RS43260 and SBI_RS03300 and SBI_RS20115 and SBI_RS06845 and SBI_RS43895 and SBI_RS20215 and SBI_RS20160 and SBI_RS47695 and SBI_RS02865) or (SBI_RS43880 and SBI_RS02245 and SBI_RS43240 and SBI_RS20230 and SBI_RS47705 and SBI_RS14195) or (SBI_RS10525 and SBI_RS46595 and SBI_RS20175 and SBI_RS17685 and SBI_RS04910 and SBI_RS18625 and SBI_RS46835 and SBI_RS48090 and SBI_RS20105 and SBI_RS15400 and SBI_RS21455 and SBI_RS06865)

52. Uracil permease, EC 2.A.40.-.-
   H+ [extracellular space] + Uracil [extracellular space] <=> H+ [cytosol] + Uracil [cytosol]
   Genes: (SBI_RS46750 and SBI_RS14025) or SBI_RS11295

53. Dipeptide transport via ABC system (met-ala), EC 3.A.1.5.-
   H2O [cytosol] + ATP [cytosol] + met-L-ala-L [extracellular space] => ADP [cytosol] + Phosphate [cytosol] + H+ [cytosol] + met-L-ala-L [cytosol]
   Genes: (SBI_RS43900 and SBI_RS20120 and SBI_RS02860 and SBI_RS06840 and SBI_RS47690 and SBI_RS20210 and SBI_RS15380 and SBI_RS20155 and SBI_RS03305 and SBI_RS14175 and SBI_RS17670) or (SBI_RS20165 and SBI_RS46845 and SBI_RS20100) or (SBI_RS15385 and SBI_RS43260 and SBI_RS03300 and SBI_RS20115 and SBI_RS06845 and SBI_RS43895 and SBI_RS20215 and SBI_RS20160 and SBI_RS47695 and SBI_RS02865) or (SBI_RS43880 and SBI_RS02245 and SBI_RS43240 and SBI_RS20230 and SBI_RS47705 and SBI_RS14195) or (SBI_RS10525 and SBI_RS46595 and SBI_RS20175 and SBI_RS17685 and SBI_RS04910 and SBI_RS18625 and SBI_RS46835 and SBI_RS48090 and SBI_RS20105 and SBI_RS15400 and SBI_RS21455 and SBI_RS06865)

54. Dipeptide transport via ABC system (gly-asn), EC 3.A.1.5.-
   H2O [cytosol] + ATP [cytosol] + gly-asn-L [extracellular space] => ADP [cytosol] + Phosphate [cytosol] + H+ [cytosol] + gly-asn-L [cytosol]
   Genes: (SBI_RS43900 and SBI_RS20120 and SBI_RS02860 and SBI_RS06840 and SBI_RS47690 and SBI_RS15380 and SBI_RS20210 and SBI_RS20155 and SBI_RS03305 and SBI_RS14175 and SBI_RS17670) or (SBI_RS20100 and SBI_RS46845 and SBI_RS20165) or (SBI_RS15385 and SBI_RS43260 and SBI_RS03300 and SBI_RS20115 and SBI_RS06845 and SBI_RS43895 and SBI_RS20215 and SBI_RS20160 and SBI_RS47695 and SBI_RS02865) or (SBI_RS43880 and SBI_RS02245 and SBI_RS43240 and SBI_RS20230 and SBI_RS47705 and SBI_RS14195) or (SBI_RS10525 and SBI_RS46595 and SBI_RS20175 and SBI_RS17685 and SBI_RS04910 and SBI_RS18625 and SBI_RS46835 and SBI_RS48090 and SBI_RS20105 and SBI_RS15400 and SBI_RS21455 and SBI_RS06865)

55. oligopeptide-transporting ATPase, EC 3.6.3.23, 3.A.1.5.-
   H2O [cytosol] + ATP [cytosol] + Ala-His [extracellular space] => ADP [cytosol] + Phosphate [cytosol] + H+ [cytosol] + Ala-His [cytosol]
   Genes: (SBI_RS43900 and SBI_RS20120 and SBI_RS06840 and SBI_RS02860 and SBI_RS47690 and SBI_RS15380 and SBI_RS20210 and SBI_RS20155 and SBI_RS03305 and SBI_RS14175 and SBI_RS17670) or (SBI_RS20100 and SBI_RS46845 and SBI_RS20165) or (SBI_RS15385 and SBI_RS43260 and SBI_RS06845 and SBI_RS20115 and SBI_RS03300 and SBI_RS43895 and SBI_RS20215 and SBI_RS20160 and SBI_RS47695 and SBI_RS02865) or (SBI_RS47705 and SBI_RS43880 and SBI_RS43240 and SBI_RS20230 and SBI_RS02245 and SBI_RS14195) or (SBI_RS10525 and SBI_RS46595 and SBI_RS20175 and SBI_RS17685 and SBI_RS04910 and SBI_RS18625 and SBI_RS46835 and SBI_RS48090 and SBI_RS20105 and SBI_RS15400 and SBI_RS21455 and SBI_RS06865)

56. Maltose permease MAL31, EC 2.A.56.-.-
   H+ [extracellular space] + L-Malate [extracellular space] <=> H+ [cytosol] + L-Malate [cytosol]
   Genes: SBI_RS48535

57. Myo-inositol transporter 1
   H+ [extracellular space] + L-Inositol [extracellular space] <=> H+ [cytosol] + L-Inositol [cytosol]
   Genes: SBI_RS03590 and SBI_RS03825

58. CO2 transporter via diffusion
   CO2 [extracellular space] <=> CO2 [cytosol]

59. chlorideion transport out via diffusion
   Cl- [extracellular space] => Cl- [cytosol]

60. transport of 4-hydroxybenzyl alcohol [extraorganism-cytosol](passive)
   4-Hydroxy-benzylalcohol [cytosol] => 4-Hydroxy-benzylalcohol [extracellular space]

61. Copper transport via ABC system
   H2O [cytosol] + ATP [cytosol] + Cu2+ [extracellular space] => ADP [cytosol] + Phosphate [cytosol] + Cu2+ [cytosol] + H+ [cytosol]
   Genes: SBI_RS08690 and SBI_RS17845 and SBI_RS34445 and SBI_RS00715 and SBI_RS01305

62. Copper-transporting ATPase, EC 3.6.3.-, 3.6.3.4, 3.A.3.-.-
   H2O [cytosol] + ATP [cytosol] + Cu2+ [cytosol] => ADP [cytosol] + Phosphate [cytosol] + Cu2+ [extracellular space] + H+ [cytosol]
   Genes: SBI_RS08690 and SBI_RS17845 and SBI_RS34445 and SBI_RS00715 and SBI_RS01305

63. Mg2+-importing ATPase, EC 3.6.3.2, 7.2.2.m
   H2O [cytosol] + ATP [cytosol] + Mg [extracellular space] => ADP [cytosol] + Phosphate [cytosol] + H+ [cytosol] + Mg [cytosol]

64. magnesium transport in/out via permease (no H+), EC 1.A.35.-.-
   Mg [cytosol] <=> Mg [extracellular space]
   Genes: SBI_RS41565 and SBI_RS14420 and SBI_RS19935

65. EX_pro_L_e
   L-Proline [cytosol] <=> L-Proline [extracellular space]
   Genes: SBI_RS04365 and SBI_RS00465 and SBI_RS27770 and SBI_RS48380 and SBI_RS41455

66. L-proline transport in via proton symport
   H+ [extracellular space] + L-Proline [extracellular space] <=> H+ [cytosol] + L-Proline [cytosol]
   Genes: SBI_RS04365 and SBI_RS00465 and SBI_RS27770 and SBI_RS48380 and SBI_RS41455

Genes: SBI_RS48535, SBI_RS11915, SBI_RS11910, SBI_RS11920, SBI_RS08690, SBI_RS17845, SBI_RS34445, SBI_RS00715, SBI_RS01305, SBI_RS43900, SBI_RS20120, SBI_RS06840, SBI_RS02860, SBI_RS47690, SBI_RS15380, SBI_RS20210, SBI_RS20155, SBI_RS03305, SBI_RS14175, SBI_RS17670, SBI_RS20100, SBI_RS46845, SBI_RS20165, SBI_RS15385, SBI_RS43260, SBI_RS06845, SBI_RS03300, SBI_RS20115, SBI_RS43895, SBI_RS20215, SBI_RS20160, SBI_RS47695, SBI_RS02865, SBI_RS43880, SBI_RS02245, SBI_RS43240, SBI_RS20230, SBI_RS47705, SBI_RS14195, SBI_RS10525, SBI_RS46595, SBI_RS20175, SBI_RS17685, SBI_RS04910, SBI_RS18625, SBI_RS46835, SBI_RS48090, SBI_RS20105, SBI_RS15400, SBI_RS21455, SBI_RS06865, SBI_RS40060, SBI_RS24995, SBI_RS09590, SBI_RS34250, SBI_RS11710, SBI_RS11705, SBI_RS34255, SBI_RS42240, SBI_RS11715, SBI_RS42245, SBI_RS16995, SBI_RS31635, SBI_RS10875, SBI_RS08960, SBI_RS46500, SBI_RS10885, SBI_RS46495, SBI_RS10880, SBI_RS46505, SBI_RS34880, SBI_RS10460, SBI_RS10465, SBI_RS26080, SBI_RS26075, SBI_RS23080, SBI_RS34625, SBI_RS38440, SBI_RS33880, SBI_RS01560, SBI_RS42700, SBI_RS38445, SBI_RS26070, SBI_RS34160, SBI_RS23255, SBI_RS23250, SBI_RS46750, SBI_RS14025, SBI_RS15155, SBI_RS01085, SBI_RS34410, SBI_RS43175, SBI_RS41615, SBI_RS43180, SBI_RS10540, SBI_RS08580, SBI_RS20520, SBI_RS12750, SBI_RS47900, SBI_RS08440, SBI_RS04365, SBI_RS00465, SBI_RS27770, SBI_RS48380, SBI_RS41455, SBI_RS03345, SBI_RS28605, SBI_RS19335, SBI_RS47150, SBI_RS41565, SBI_RS14420, SBI_RS19935, SBI_RS02140, SBI_RS21205, SBI_RS03565, SBI_RS07575, SBI_RS32225, SBI_RS24025, SBI_RS39925, SBI_RS00535, SBI_RS40600, SBI_RS38430, SBI_RS29880, SBI_RS38405, SBI_RS44645, SBI_RS38410, SBI_RS34875, SBI_RS11295, SBI_RS03590, SBI_RS03825